One subsystem of iML1515_duplicated-2 (brsynth/PINN-v2), a genome-scale metabolic model of Escherichia coli str. K-12 substr. MG1655: 6 reactions.
The model file names no subsystems; reactions are grouped by the subsystem or pathway that their identifiers have in BiGG, VMH, KEGG or MetaCyc, so a group may be only a fragment of its pathway.

Boundary reactions, cytosol, leaves the system: S-Adenosyl-4-methylthio-2-oxobutanoate; 5'-deoxyribose; Oxamate; Aminoacetaldehyde; P-Cresol; (2R,4S)-2-methyl-2,3,3,4-tetrahydroxytetrahydrofuran.

Subsystem: Intracellular demand